A KEGG organism pathway
Organism: Xanthomonas sp. GW (Prokaryotes > Bacteria > other Gammaproteobacteria > Xanthomonas)
Projected from a reference pathway through KEGG orthologs, so not all of it need apply to this organism.

Reactions
L-Tyrosine => L-Tyrosyl-tRNA(Tyr). ATP + L-Tyrosine + tRNA(Tyr) <=> AMP + Diphosphate + L-Tyrosyl-tRNA(Tyr) (R02918, EC 6.1.1.1). Catalysed by tyrosyl-tRNA synthetase: HEP73_00480.
L-Alanine => L-Alanyl-tRNA. ATP + L-Alanine + tRNA(Ala) <=> AMP + Diphosphate + L-Alanyl-tRNA (R03038, EC 6.1.1.7). Catalysed by alanyl-tRNA synthetase: HEP73_02512.
L-Arginine => L-Arginyl-tRNA(Arg). ATP + L-Arginine + tRNA(Arg) <=> AMP + Diphosphate + L-Arginyl-tRNA(Arg) (R03646, EC 6.1.1.19). Catalysed by arginyl-tRNA synthetase: HEP73_00468.
L-Asparagine => L-Asparaginyl-tRNA(Asn). ATP + L-Asparagine + tRNA(Asn) <=> AMP + Diphosphate + L-Asparaginyl-tRNA(Asn) (R03648, EC 6.1.1.22). Catalysed by asparaginyl-tRNA synthetase: HEP73_01965.
L-Cysteine => L-Cysteinyl-tRNA(Cys). ATP + L-Cysteine + tRNA(Cys) <=> AMP + Diphosphate + L-Cysteinyl-tRNA(Cys) (R03650, EC 6.1.1.16). Catalysed by cysteinyl-tRNA synthetase: HEP73_02674.
L-Glutamine => Glutaminyl-tRNA. ATP + L-Glutamine + tRNA(Gln) <=> AMP + Diphosphate + Glutaminyl-tRNA (R03652, EC 6.1.1.18). Catalysed by glutaminyl-tRNA synthetase: HEP73_03465.
Glycine => Glycyl-tRNA(Gly). ATP + Glycine + tRNA(Gly) <=> AMP + Diphosphate + Glycyl-tRNA(Gly) (R03654, EC 6.1.1.14). Catalysed by glycyl-tRNA synthetase alpha chain: glyQ (HEP73_04396); glycyl-tRNA synthetase beta chain: HEP73_04397.
L-Histidine => L-Histidyl-tRNA(His). ATP + L-Histidine + tRNA(His) <=> AMP + Diphosphate + L-Histidyl-tRNA(His) (R03655, EC 6.1.1.21). Catalysed by histidyl-tRNA synthetase: HEP73_02442.
L-Isoleucine => L-Isoleucyl-tRNA(Ile). ATP + L-Isoleucine + tRNA(Ile) <=> AMP + Diphosphate + L-Isoleucyl-tRNA(Ile) (R03656, EC 6.1.1.5). Catalysed by isoleucyl-tRNA synthetase: HEP73_03080.
L-Leucine => L-Leucyl-tRNA. ATP + L-Leucine + tRNA(Leu) <=> AMP + Diphosphate + L-Leucyl-tRNA (R03657, EC 6.1.1.4). Catalysed by leucyl-tRNA synthetase: HEP73_02877.
L-Lysine => L-Lysyl-tRNA. ATP + L-Lysine + tRNA(Lys) <=> AMP + Diphosphate + L-Lysyl-tRNA (R03658, EC 6.1.1.6). Catalysed by lysyl-tRNA synthetase, class II: HEP73_02394.
L-Methionine => L-Methionyl-tRNA. ATP + L-Methionine + tRNA(Met) <=> AMP + Diphosphate + L-Methionyl-tRNA (R03659, EC 6.1.1.10). Catalysed by methionyl-tRNA synthetase: HEP73_02891.
L-Methionyl-tRNA + 10-Formyltetrahydrofolate <=> Tetrahydrofolate + N-Formylmethionyl-tRNA (R03940, EC 2.1.2.9). Catalysed by methionyl-tRNA formyltransferase: HEP73_00587.
L-Phenylalanine => L-Phenylalanyl-tRNA(Phe). ATP + L-Phenylalanine + tRNA(Phe) <=> AMP + Diphosphate + L-Phenylalanyl-tRNA(Phe) (R03660, EC 6.1.1.20). Catalysed by phenylalanyl-tRNA synthetase alpha chain: HEP73_01765; phenylalanyl-tRNA synthetase beta chain: HEP73_01766.
L-Proline => L-Prolyl-tRNA(Pro). ATP + L-Proline + tRNA(Pro) <=> AMP + Diphosphate + L-Prolyl-tRNA(Pro) (R03661, EC 6.1.1.15). Catalysed by prolyl-tRNA synthetase: HEP73_03646.
L-Serine => L-Seryl-tRNA(Ser). ATP + L-Serine + tRNA(Ser) <=> AMP + Diphosphate + L-Seryl-tRNA(Ser) (R03662, EC 6.1.1.11). Catalysed by seryl-tRNA synthetase: HEP73_02010.
L-Threonine => L-Threonyl-tRNA(Thr). ATP + L-Threonine + tRNA(Thr) <=> AMP + Diphosphate + L-Threonyl-tRNA(Thr) (R03663, EC 6.1.1.3). Catalysed by threonyl-tRNA synthetase: HEP73_01761.
L-Tryptophan => L-Tryptophanyl-tRNA(Trp). ATP + L-Tryptophan + tRNA(Trp) <=> AMP + Diphosphate + L-Tryptophanyl-tRNA(Trp) (R03664, EC 6.1.1.2). Catalysed by tryptophanyl-tRNA synthetase: HEP73_04126.
L-Valine => L-Valyl-tRNA(Val). ATP + L-Valine + tRNA(Val) <=> AMP + Diphosphate + L-Valyl-tRNA(Val) (R03665, EC 6.1.1.9). Catalysed by valyl-tRNA synthetase: HEP73_03640.
L-Aspartate => L-Aspartyl-tRNA(Asp). tRNA(Asp) + L-Aspartate + ATP <=> L-Aspartyl-tRNA(Asp) + Diphosphate + AMP (R05577, EC 6.1.1.12). Catalysed by aspartyl-tRNA synthetase: aspS (HEP73_01163).
L-Glutamate => L-Glutamyl-tRNA(Glu). tRNA(Glu) + L-Glutamate + ATP <=> L-Glutamyl-tRNA(Glu) + Diphosphate + AMP (R05578, EC 6.1.1.17). Catalysed by glutamyl-tRNA synthetase: HEP73_01486.
L-Serine => L-Seryl-tRNA(Sec). ATP + L-Serine + tRNA(Sec) <=> AMP + Diphosphate + L-Seryl-tRNA(Sec) (R08218, EC 6.1.1.11). Catalysed by seryl-tRNA synthetase: HEP73_02010.

Other genes on the map
HEP73_00187: tRNA-Ala [K14218]
HEP73_00482: tRNA-Ala [K14218]
HEP73_02189: tRNA-Ala [K14218]
HEP73_02191: tRNA-Ala [K14218]
HEP73_02766: tRNA-Ala [K14218]
HEP73_00451: tRNA-Arg [K14219]
HEP73_02449: tRNA-Arg [K14219]
HEP73_02501: tRNA-Arg [K14219]
HEP73_02502: tRNA-Arg [K14219]
HEP73_03297: tRNA-Arg [K14219]
HEP73_01732: tRNA-Asn [K14220]
HEP73_03284: tRNA-Asp [K14221]
HEP73_03285: tRNA-Asp [K14221]
HEP73_02588: tRNA-Cys [K14222]
HEP73_03411: tRNA-Gln [K14223]
HEP73_03961: tRNA-Gln [K14223]
HEP73_02190: tRNA-Glu [K14224]
HEP73_02192: tRNA-Glu [K14224]
HEP73_02475: tRNA-Glu [K14224]
HEP73_01075: tRNA-Gly [K14225]
HEP73_02589: tRNA-Gly [K14225]
HEP73_02595: tRNA-Gly [K14225]
HEP73_03405: tRNA-Gly [K14225]
HEP73_03296: tRNA-His [K14226]
HEP73_00483: tRNA-Ile [K14227]
HEP73_01603: tRNA-Leu [K14228]
HEP73_01604: tRNA-Leu [K14228]
HEP73_01606: tRNA-Leu [K14228]
HEP73_02104: tRNA-Leu [K14228]
HEP73_02584: tRNA-Leu [K14228]
HEP73_02795: tRNA-Leu [K14228]
HEP73_03292: tRNA-Leu [K14228]
HEP73_01182: tRNA-Lys [K14229]
HEP73_03295: tRNA-Lys [K14229]
HEP73_00610: tRNA-Met [K14230]
HEP73_02780: tRNA-Met [K14230]
HEP73_03960: tRNA-Met [K14230]
HEP73_01791: tRNA-Phe [K14231]
HEP73_01769: tRNA-Pro [K14232]
HEP73_02657: tRNA-Pro [K14232]
HEP73_03298: tRNA-Pro [K14232]
HEP73_02012: tRNA-Ser [K14233]
HEP73_02510: tRNA-Ser [K14233]
HEP73_03265: tRNA-Ser [K14233]
HEP73_03276: tRNA-Ser [K14233]
HEP73_03077: tRNA-Thr [K14234]
HEP73_03404: tRNA-Thr [K14234]
HEP73_04132: tRNA-Thr [K14234]
HEP73_02154: tRNA-Trp [K14235]
HEP73_03402: tRNA-Trp [K14235]
HEP73_03406: tRNA-Tyr [K14236]
HEP73_01735: tRNA-Val [K14237]
HEP73_03240: tRNA-Val [K14237]
HEP73_03286: tRNA-Val [K14237]

This pathway is Aminoacyl-tRNA biosynthesis - Xanthomonas sp. GW.
KEGG pathway xag00970
Class: Genetic Information Processing > Translation
